Organism: [Clostridium] symbiosum ATCC 14940
Category: Metabolite Pathway / Metabolic
Propagated by homology from SMP0000792

Description:
L-Glutamine is transported into the cytoplasm through a glutamine ABC transporter. Once inside, L-glutamine is metabolized with glutaminase to produce an L-glutamic acid. This process can be reversed through a glutamine synthetase resulting in L-glutamine. L-glutamic acid can also be transported into the cytoplasm through various methods: a glutamate/aspartate:H+ symporter GltP, a glutamate:sodium symporter, or a glutamate/aspartate ABC transporter. L-Glutamic acid can proceed to L-glutamate metabolism or it can undergo a reversible reaction through a glutamate racemase resulting in D-glutamic acid. This compound can also be obtained from D-glutamine interacting with a glutaminase. D-Glutamic acid reacts with UDP-N-acetylmuramoyl-L-alanine through an ATP-driven UDP-N-acetylmuramoylalanine-D-glutamate ligase resulting in a UDP-N-acetylmuramoyl-L-alanyl-D-glutamate which is then integrated into peptidoglycan biosynthesis. UDP-N-acetylmuramoyl-L-alanine comes from the amino sugar and nucleotide sugar metabolism product, UDP-N-acetylmuraminate which reacts with L-alanine through an ATP-driven UDP-N-acetylmuramate-L-alanine ligase.

Pathway: D-Glutamine and D-Glutamate Metabolism (SMP0385434, PW393844)